Pathway: Nitrotoluene degradation - Rhizobium sp. S41
KEGG pathway rhv00633
Organism: Rhizobium sp. S41 (Prokaryotes > Bacteria > Alphaproteobacteria > Rhizobium)
Derived from the reference map by orthology, which does not show that the pathway is active here.
Class: Metabolism > Xenobiotics biodegradation and metabolism

Reactions
* Trinitrotoluene => 4-Hydroxylamino-2,6-dinitrotoluene. Trinitrotoluene + 2 NADPH + 2 H+ <=> 4-Hydroxylamino-2,6-dinitrotoluene + 2 NADP+ + H2O (R08014, EC 1.-.-.-). Catalysed by N-ethylmaleimide reductase: BA939_05380.
* Trinitrotoluene => 4-Hydroxylamino-2,6-dinitrotoluene. Trinitrotoluene + 2 NADH + 2 H+ <=> 4-Hydroxylamino-2,6-dinitrotoluene + 2 NAD+ + H2O (R08017, EC 1.-.-.-). Catalysed by N-ethylmaleimide reductase: BA939_05380.
* Trinitrotoluene => 2-Hydroxylamino-4,6-dinitrotoluene. Trinitrotoluene + 2 NADH + 2 H+ <=> 2-Hydroxylamino-4,6-dinitrotoluene + 2 NAD+ + H2O (R08042, EC 1.-.-.-). Catalysed by N-ethylmaleimide reductase: BA939_05380.
